Ethylbenzene degradation in Actinobacillus pleuropneumoniae serotype 5b (strain L20)
Subsystem of Path2Models BMID000000141372, a genome-scale metabolic model of Actinobacillus pleuropneumoniae serotype 5b (strain L20). It holds 1 reaction and 3 genes.
The model assigns no subsystems; reactions are grouped by the KEGG pathway of their KEGG reaction, so a group may be only a fragment of its pathway. Arrows are two-way because the pipeline did not curate directions.

1. R05506, EC 2.3.1.-, 2.3.1.16
   CoA + 3-oxo-3-phenylpropionyl-CoA <=> acetyl-CoA(4-) + benzoyl-CoA  (intracellular)
   Genes: APL_0887 or APL_0906 or MetaCyc_GHV7_900_MONOMER
   KEGG R05506

Genes: APL_0887, APL_0906, MetaCyc_GHV7_900_MONOMER